Cell Envelope Biosynthesis in Escherichia coli str. K-12 substr. MG1655
Subsystem of Saccha (anicetdji/metabolic-modelling), a genome-scale metabolic model of Escherichia coli str. K-12 substr. MG1655. It holds 138 reactions and 58 genes.
The model file names no subsystems; reactions are grouped by the subsystem or pathway that their identifiers have in BiGG, VMH, KEGG or MetaCyc, so a group may be only a fragment of its pathway.

1. 3-oxoacyl-[acyl-carrier-protein] reductase (n-C4:0), EC 1.1.1.100
   Acetoacetyl-ACP + H+ + NADPH <=> (3R)-3-Hydroxyacyl-[acyl-carrier protein] + NADP+  (cytosol)
   Genes: fabG [b1093]

2. 3-hydroxyacyl-[acyl-carrier-protein] dehydratase (n-C4:0), EC 4.2.1.58
   (3R)-3-Hydroxyacyl-[acyl-carrier protein] => But-2-enoyl-[acyl-carrier protein] + H2O  (cytosol)
   Genes: fabA [b0954] or fabZ [b0180]

3. Enoyl-[acyl-carrier-protein] reductase (NADH) (n-C4:0), EC 2.3.1.-
   But-2-enoyl-[acyl-carrier protein] + H+ + NADH => Butyryl-ACP (n-C4:0ACP) + NAD+  (cytosol)
   Genes: fabI [b1288]

4. 3-oxoacyl-[acyl-carrier-protein] synthase (n-C6:0), EC 2.3.1.86
   Butyryl-ACP (n-C4:0ACP) + H+ + Malonyl-[acyl-carrier protein] => 3-Oxohexanoyl-[acyl-carrier protein] + Acyl carrier protein + CO2  (cytosol)
   Genes: fabF [b1095] or fabB [b2323]

5. 3-oxoacyl-[acyl-carrier-protein] reductase (n-C6:0), EC 1.1.1.100, 2.3.1.-, 2.3.1.85
   3-Oxohexanoyl-[acyl-carrier protein] + H+ + NADPH <=> (R)-3-Hydroxyhexanoyl-[acyl-carrier protein] + NADP+  (cytosol)
   Genes: fabG [b1093]

6. 3-hydroxyacyl-[acyl-carrier-protein] dehydratase (n-C6:0), EC 2.3.1.-, 2.3.1.85, 2.3.1.86
   (R)-3-Hydroxyhexanoyl-[acyl-carrier protein] => H2O + Trans-Hex-2-enoyl-[acyl-carrier protein]  (cytosol)
   Genes: fabA [b0954] or fabZ [b0180]

7. Enoyl-[acyl-carrier-protein] reductase (NADH) (n-C6:0), EC 2.3.1.-
   H+ + NADH + Trans-Hex-2-enoyl-[acyl-carrier protein] => Hexanoyl-ACP (n-C6:0ACP) + NAD+  (cytosol)
   Genes: fabI [b1288]

8. 3-oxoacyl-[acyl-carrier-protein] synthase (n-C8:0), EC 2.3.1.86
   H+ + Hexanoyl-ACP (n-C6:0ACP) + Malonyl-[acyl-carrier protein] => 3-Oxooctanoyl-[acyl-carrier protein] + Acyl carrier protein + CO2  (cytosol)
   Genes: fabB [b2323] or fabF [b1095]

9. 3-oxoacyl-[acyl-carrier-protein] reductase (n-C8:0), EC 1.1.1.100, 2.3.1.-, 2.3.1.85
   3-Oxooctanoyl-[acyl-carrier protein] + H+ + NADPH <=> (R)-3-Hydroxyoctanoyl-[acyl-carrier protein] + NADP+  (cytosol)
   Genes: fabG [b1093]

10. 3-hydroxyacyl-[acyl-carrier-protein] dehydratase (n-C8:0), EC 2.3.1.-, 2.3.1.85, 2.3.1.86
   (R)-3-Hydroxyoctanoyl-[acyl-carrier protein] => H2O + Trans-Oct-2-enoyl-[acyl-carrier protein]  (cytosol)
   Genes: fabA [b0954] or fabZ [b0180]

11. Enoyl-[acyl-carrier-protein] reductase (NADH) (n-C8:0), EC 2.3.1.-
   H+ + NADH + Trans-Oct-2-enoyl-[acyl-carrier protein] => NAD+ + Octanoyl-ACP (n-C8:0ACP)  (cytosol)
   Genes: fabI [b1288]

12. 3-oxoacyl-[acyl-carrier-protein] synthase (n-C10:0), EC 2.3.1.86
   H+ + Malonyl-[acyl-carrier protein] + Octanoyl-ACP (n-C8:0ACP) => 3-Oxodecanoyl-[acyl-carrier protein] + Acyl carrier protein + CO2  (cytosol)
   Genes: fabB [b2323] or fabF [b1095]

13. 3-oxoacyl-[acyl-carrier-protein] reductase (n-C10:0), EC 1.1.1.100, 2.3.1.-, 2.3.1.85
   3-Oxodecanoyl-[acyl-carrier protein] + H+ + NADPH <=> (R)-3-Hydroxydecanoyl-[acyl-carrier protein] + NADP+  (cytosol)
   Genes: fabG [b1093]

14. 3-hydroxyacyl-[acyl-carrier-protein] dehydratase (n-C10:0), EC 2.3.1.-, 2.3.1.85, 2.3.1.86
   (R)-3-Hydroxydecanoyl-[acyl-carrier protein] => H2O + Trans-Dec-2-enoyl-[acyl-carrier protein]  (cytosol)
   Genes: fabA [b0954] or fabZ [b0180]

15. Enoyl-[acyl-carrier-protein] reductase (NADH) (n-C10:0), EC 2.3.1.-
   H+ + NADH + Trans-Dec-2-enoyl-[acyl-carrier protein] => Decanoyl-ACP (n-C10:0ACP) + NAD+  (cytosol)
   Genes: fabI [b1288]

16. 3-oxoacyl-[acyl-carrier-protein] synthase (n-C12:0), EC 2.3.1.86
   Decanoyl-ACP (n-C10:0ACP) + H+ + Malonyl-[acyl-carrier protein] => 3-Oxododecanoyl-[acyl-carrier protein] + Acyl carrier protein + CO2  (cytosol)
   Genes: fabF [b1095] or fabB [b2323]

17. 3-oxoacyl-[acyl-carrier-protein] reductase (n-C12:0), EC 1.1.1.100, 2.3.1.-, 2.3.1.85
   3-Oxododecanoyl-[acyl-carrier protein] + H+ + NADPH <=> (R)-3-Hydroxydodecanoyl-[acyl-carrier protein] + NADP+  (cytosol)
   Genes: fabG [b1093]

18. 3-hydroxyacyl-[acyl-carrier-protein] dehydratase (n-C12:0), EC 2.3.1.-, 2.3.1.85, 2.3.1.86
   (R)-3-Hydroxydodecanoyl-[acyl-carrier protein] => H2O + Trans-Dodec-2-enoyl-[acyl-carrier protein]  (cytosol)
   Genes: fabZ [b0180] or fabA [b0954]

19. Enoyl-[acyl-carrier-protein] reductase (NADH) (n-C12:0), EC 2.3.1.-
   H+ + NADH + Trans-Dodec-2-enoyl-[acyl-carrier protein] => Dodecanoyl-ACP (n-C12:0ACP) + NAD+  (cytosol)
   Genes: fabI [b1288]

20. 3-oxoacyl-[acyl-carrier-protein] synthase (n-C14:0), EC 2.3.1.86
   Dodecanoyl-ACP (n-C12:0ACP) + H+ + Malonyl-[acyl-carrier protein] => 3-Oxotetradecanoyl-[acyl-carrier protein] + Acyl carrier protein + CO2  (cytosol)
   Genes: fabB [b2323] or fabF [b1095]

21. 3-oxoacyl-[acyl-carrier-protein] reductase (n-C14:0), EC 1.1.1.100, 2.3.1.-, 2.3.1.85
   3-Oxotetradecanoyl-[acyl-carrier protein] + H+ + NADPH <=> (R)-3-Hydroxytetradecanoyl-[acyl-carrier protein] + NADP+  (cytosol)
   Genes: fabG [b1093]

22. 3-hydroxyacyl-[acyl-carrier-protein] dehydratase (n-C14:0), EC 2.3.1.-, 2.3.1.85, 2.3.1.86
   (R)-3-Hydroxytetradecanoyl-[acyl-carrier protein] => H2O + Trans-Tetradec-2-enoyl-[acyl-carrier protein]  (cytosol)
   Genes: fabA [b0954] or fabZ [b0180]

23. Enoyl-[acyl-carrier-protein] reductase (NADH) (n-C14:0), EC 2.3.1.-
   H+ + NADH + Trans-Tetradec-2-enoyl-[acyl-carrier protein] => Myristoyl-ACP (n-C14:0ACP) + NAD+  (cytosol)
   Genes: fabI [b1288]

24. 3-oxoacyl-[acyl-carrier-protein] synthase (n-C16:0), EC 2.3.1.86
   H+ + Malonyl-[acyl-carrier protein] + Myristoyl-ACP (n-C14:0ACP) => 3-Oxohexadecanoyl-[acyl-carrier protein] + Acyl carrier protein + CO2  (cytosol)
   Genes: fabB [b2323] or fabF [b1095]

25. 3-oxoacyl-[acyl-carrier-protein] reductase (n-C16:0), EC 1.1.1.100, 2.3.1.-, 2.3.1.85
   3-Oxohexadecanoyl-[acyl-carrier protein] + H+ + NADPH <=> R-3-hydroxypalmitoyl-[acyl-carrier protein] + NADP+  (cytosol)
   Genes: fabG [b1093]

26. 3-hydroxyacyl-[acyl-carrier-protein] dehydratase (n-C16:0), EC 2.3.1.-, 2.3.1.85, 2.3.1.86
   R-3-hydroxypalmitoyl-[acyl-carrier protein] => H2O + Trans-Hexadec-2-enoyl-[acyl-carrier protein]  (cytosol)
   Genes: fabA [b0954] or fabZ [b0180]

27. Enoyl-[acyl-carrier-protein] reductase (NADH) (n-C16:0), EC 1.3.1.9
   H+ + NADH + Trans-Hexadec-2-enoyl-[acyl-carrier protein] => NAD+ + Palmitoyl-ACP (n-C16:0ACP)  (cytosol)
   Genes: fabI [b1288]

28. 3-oxoacyl-[acyl-carrier-protein] synthase (n-C18:0), EC 2.3.1.41
   H+ + Malonyl-[acyl-carrier protein] + Palmitoyl-ACP (n-C16:0ACP) => 3-Oxooctadecanoyl-[acyl-carrier protein] + Acyl carrier protein + CO2  (cytosol)
   Genes: fabF [b1095] or fabB [b2323]

29. 3-oxoacyl-[acyl-carrier-protein] reductase (n-C18:0), EC 1.1.1.100
   3-Oxooctadecanoyl-[acyl-carrier protein] + H+ + NADPH <=> (R)-3-Hydroxyoctadecanoyl-[acyl-carrier protein] + NADP+  (cytosol)
   Genes: fabG [b1093]

30. 3-hydroxyacyl-[acyl-carrier-protein] dehydratase (n-C18:0), EC 2.3.1.-, 4.2.1.-, 4.2.1.61
   (R)-3-Hydroxyoctadecanoyl-[acyl-carrier protein] => H2O + Trans-octadec-2-enoyl-[acyl-carrier protein]  (cytosol)
   Genes: fabA [b0954] or fabZ [b0180]

31. Enoyl-[acyl-carrier-protein] reductase (NADH) (n-C18:0), EC 1.3.1.9
   H+ + NADH + Trans-octadec-2-enoyl-[acyl-carrier protein] => NAD+ + Octadecanoyl-ACP (n-C18:0ACP)  (cytosol)
   Genes: fabI [b1288]

32. Enoyl-[acyl-carrier-protein] reductase (NADPH) (n-C18:0), EC 1.3.1.10
   H+ + NADPH + Trans-octadec-2-enoyl-[acyl-carrier protein] => NADP+ + Octadecanoyl-ACP (n-C18:0ACP)  (cytosol)
   Genes: fabI [b1288]

33. Acyl-[acyl-carrier-protein] synthetase (n-C14:0), EC 6.2.1.20
   Acyl carrier protein + ATP + Tetradecanoate (n-C14:0) => AMP + Myristoyl-ACP (n-C14:0ACP) + Diphosphate  (cytosol)
   Genes: acpP [b1094] and aas [b2836]

34. Fatty-acyl-ACP hydrolase, EC 3.1.2.14
   H2O + Myristoyl-ACP (n-C14:0ACP) => Acyl carrier protein + H+ + Tetradecanoate (n-C14:0)  (cytosol)
   Genes: acpH [b0404]

35. Acyl-[acyl-carrier-protein] synthetase  (n-C14:1), EC 6.2.1.20
   Acyl carrier protein + ATP + Tetradecenoate (n-C14:1) => AMP + Diphosphate + Cis-tetradec-7-enoyl-[acyl-carrier protein] (n-C14:1)  (cytosol)
   Genes: acpP [b1094] and aas [b2836]

36. 3-oxoacyl-[acyl-carrier-protein] synthase (n-C16:1), EC 2.3.1.41
   H+ + Malonyl-[acyl-carrier protein] + Cis-tetradec-7-enoyl-[acyl-carrier protein] (n-C14:1) => 3-oxo-cis-palm-9-eoyl-[acyl-carrier protein] + Acyl carrier protein + CO2  (cytosol)
   Genes: fabB [b2323]

37. 3-oxoacyl-[acyl-carrier-protein] reductase (n-C16:1), EC 1.1.1.100
   3-oxo-cis-palm-9-eoyl-[acyl-carrier protein] + H+ + NADPH => (R)-3-hydroxy-cis-palm-9-eoyl-[acyl-carrier protein] + NADP+  (cytosol)
   Genes: fabG [b1093]

38. 3-hydroxyacyl-[acyl-carrier-protein] dehydratase (n-C16:1), EC 4.2.1.61
   (R)-3-hydroxy-cis-palm-9-eoyl-[acyl-carrier protein] => H2O + Trans-3-cis-9-palmitoleoyl-[acyl-carrier protein]  (cytosol)
   Genes: fabA [b0954] or fabZ [b0180]

39. Enoyl-[acyl-carrier-protein] reductase (NADH) (n-C16:1), EC 1.3.1.9
   H+ + NADH + Trans-3-cis-9-palmitoleoyl-[acyl-carrier protein] => Cis-hexadec-9-enoyl-[acyl-carrier protein] (n-C16:1) + NAD+  (cytosol)
   Genes: fabI [b1288]

40. 3-oxoacyl-[acyl-carrier-protein] synthase (n-C18:1), EC 2.3.1.179
   H+ + Cis-hexadec-9-enoyl-[acyl-carrier protein] (n-C16:1) + Malonyl-[acyl-carrier protein] => 3-oxo-cis-vacc-11-enoyl-[acyl-carrier protein] + Acyl carrier protein + CO2  (cytosol)
   Genes: fabF [b1095]

41. 3-oxoacyl-[acyl-carrier-protein] reductase (n-C18:1), EC 1.1.1.100
   3-oxo-cis-vacc-11-enoyl-[acyl-carrier protein] + H+ + NADPH => (R)-3-hydroxy-cis-vacc-11-enoyl-[acyl-carrier protein] + NADP+  (cytosol)
   Genes: fabG [b1093]

42. 3-hydroxyacyl-[acyl-carrier-protein] dehydratase (n-C18:1), EC 4.2.1.61
   (R)-3-hydroxy-cis-vacc-11-enoyl-[acyl-carrier protein] => H2O + Trans-3-cis-11-vacceoyl-[acyl-carrier protein]  (cytosol)
   Genes: fabA [b0954] or fabZ [b0180]

43. Enoyl-[acyl-carrier-protein] reductase (NADH) (n-C18:1), EC 1.3.1.9
   H+ + NADH + Trans-3-cis-11-vacceoyl-[acyl-carrier protein] => NAD+ + Cis-octadec-11-enoyl-[acyl-carrier protein] (n-C18:1)  (cytosol)
   Genes: fabI [b1288]

44. Enoyl-[acyl-carrier-protein] reductase (NADPH) (n-C18:1), EC 1.3.1.10
   H+ + NADPH + Trans-3-cis-11-vacceoyl-[acyl-carrier protein] => NADP+ + Cis-octadec-11-enoyl-[acyl-carrier protein] (n-C18:1)  (cytosol)
   Genes: fabI [b1288]

45. Acyl-[acyl-carrier-protein] synthetase  (n-C16:0), EC 6.2.1.20
   Acyl carrier protein + ATP + Hexadecanoate (n-C16:0) => AMP + Palmitoyl-ACP (n-C16:0ACP) + Diphosphate  (cytosol)
   Genes: acpP [b1094] and aas [b2836]

46. Fatty-acyl-ACP hydrolase, EC 3.1.2.14
   H2O + Palmitoyl-ACP (n-C16:0ACP) => Acyl carrier protein + H+ + Hexadecanoate (n-C16:0)  (cytosol)
   Genes: acpH [b0404]

47. Acyl-[acyl-carrier-protein] synthetase  (n-C16:1)
   Acyl carrier protein + ATP + Hexadecenoate (n-C16:1) => AMP + Cis-hexadec-9-enoyl-[acyl-carrier protein] (n-C16:1) + Diphosphate  (cytosol)
   Genes: aas [b2836] and acpP [b1094]

48. Fatty-acyl-ACP hydrolase, EC 3.1.2.14
   H2O + Cis-hexadec-9-enoyl-[acyl-carrier protein] (n-C16:1) => Acyl carrier protein + H+ + Hexadecenoate (n-C16:1)  (cytosol)
   Genes: acpH [b0404]

49. Acyl-[acyl-carrier-protein] synthetase  (n-C18:1)
   Acyl carrier protein + ATP + Octadecenoate (n-C18:1) => AMP + Cis-octadec-11-enoyl-[acyl-carrier protein] (n-C18:1) + Diphosphate  (cytosol)
   Genes: acpP [b1094] and aas [b2836]

50. Acyl-[acyl-carrier-protein] synthetase  (n-C18:0), EC 6.2.1.20
   Acyl carrier protein + ATP + Octadecanoate (n-C18:0) => AMP + Octadecanoyl-ACP (n-C18:0ACP) + Diphosphate  (cytosol)
   Genes: acpP [b1094] and aas [b2836]

51. Acyl-[acyl-carrier-protein] synthetase  (n-C12:0), EC 6.2.1.
   Acyl carrier protein + ATP + Dodecanoate (n-C12:0) => AMP + Dodecanoyl-ACP (n-C12:0ACP) + Diphosphate  (cytosol)
   Genes: acpP [b1094] and aas [b2836]

52. Fatty-acyl-ACP hydrolase, EC 3.1.2.21
   Dodecanoyl-ACP (n-C12:0ACP) + H2O => Acyl carrier protein + Dodecanoate (n-C12:0) + H+  (cytosol)
   Genes: acpH [b0404]

53. Acyl-[acyl-carrier-protein] synthetase  (n-C10:0), EC 6.2.1.20
   Acyl carrier protein + ATP + Decanoate (n-C10:0) => AMP + Decanoyl-ACP (n-C10:0ACP) + Diphosphate  (cytosol)
   Genes: acpP [b1094] and aas [b2836]

54. Fatty-acyl-ACP hydrolase, EC 3.1.2.21
   Decanoyl-ACP (n-C10:0ACP) + H2O => Acyl carrier protein + Decanoate (n-C10:0) + H+  (cytosol)
   Genes: acpH [b0404]

55. Acyl-[acyl-carrier-protein] synthetase  (n-C8:0), EC 6.2.1.
   Acyl carrier protein + ATP + Octanoate (n-C8:0) => AMP + Octanoyl-ACP (n-C8:0ACP) + Diphosphate  (cytosol)
   Genes: acpP [b1094] and aas [b2836]

56. Fatty-acyl-ACP hydrolase, EC 3.1.2.21
   H2O + Octanoyl-ACP (n-C8:0ACP) => Acyl carrier protein + H+ + Octanoate (n-C8:0)  (cytosol)
   Genes: acpH [b0404]

57. Enoyl-[acyl-carrier-protein] reductase (NADPH) (n-C16:1), EC 1.3.1.10
   H+ + NADPH + Trans-3-cis-9-palmitoleoyl-[acyl-carrier protein] => Cis-hexadec-9-enoyl-[acyl-carrier protein] (n-C16:1) + NADP+  (cytosol)
   Genes: fabI [b1288]

58. Fatty-acyl-ACP hydrolase, EC 3.1.2.14
   H2O + Cis-tetradec-7-enoyl-[acyl-carrier protein] (n-C14:1) => Acyl carrier protein + H+ + Tetradecenoate (n-C14:1)  (cytosol)
   Genes: acpH [b0404]

59. Enoyl-[acyl-carrier-protein] reductase (NADPH) (n-C16:0), EC 1.3.1.10
   H+ + NADPH + Trans-Hexadec-2-enoyl-[acyl-carrier protein] => NADP+ + Palmitoyl-ACP (n-C16:0ACP)  (cytosol)
   Genes: fabI [b1288]

60. Enoyl-[acyl-carrier-protein] reductase (NADPH) (n-C14:0), EC 2.3.1.86
   H+ + NADPH + Trans-Tetradec-2-enoyl-[acyl-carrier protein] => Myristoyl-ACP (n-C14:0ACP) + NADP+  (cytosol)
   Genes: fabI [b1288]

61. Enoyl-[acyl-carrier-protein] reductase (NADPH) (n-C12:0), EC 2.3.1.86
   H+ + NADPH + Trans-Dodec-2-enoyl-[acyl-carrier protein] => Dodecanoyl-ACP (n-C12:0ACP) + NADP+  (cytosol)
   Genes: fabI [b1288]

62. Enoyl-[acyl-carrier-protein] reductase (NADPH) (n-C10:0), EC 2.3.1.86
   H+ + NADPH + Trans-Dec-2-enoyl-[acyl-carrier protein] => Decanoyl-ACP (n-C10:0ACP) + NADP+  (cytosol)
   Genes: fabI [b1288]

63. Trans-2-decenoyl-ACP isomerase
   Trans-Dec-2-enoyl-[acyl-carrier protein] <=> Cis-dec-3-enoyl-[acyl-carrier protein] (n-C10:1)  (cytosol)
   Genes: fabA [b0954]

64. 3-oxoacyl-[acyl-carrier-protein] synthase (n-C12:1), EC 2.3.1.41
   Cis-dec-3-enoyl-[acyl-carrier protein] (n-C10:1) + H+ + Malonyl-[acyl-carrier protein] => 3-oxo-cis-dodec-5-enoyl-[acyl-carrier protein] + Acyl carrier protein + CO2  (cytosol)
   Genes: fabB [b2323]

65. 3-oxoacyl-[acyl-carrier-protein] reductase (n-C12:1), EC 1.1.1.100
   3-oxo-cis-dodec-5-enoyl-[acyl-carrier protein] + H+ + NADPH => (R)-3-hydroxy-cis-dodec-5-enoyl-[acyl-carrier protein] + NADP+  (cytosol)
   Genes: fabG [b1093]

66. 3-hydroxyacyl-[acyl-carrier-protein] dehydratase (n-C12:1), EC 4.2.1.61
   (R)-3-hydroxy-cis-dodec-5-enoyl-[acyl-carrier protein] => H2O + Trans-3-cis-5-dodecenoyl-[acyl-carrier protein]  (cytosol)
   Genes: fabA [b0954] or fabZ [b0180]

67. Enoyl-[acyl-carrier-protein] reductase (NADH) (n-C12:1), EC 1.3.1.9
   H+ + NADH + Trans-3-cis-5-dodecenoyl-[acyl-carrier protein] => Cis-dodec-5-enoyl-[acyl-carrier protein] (n-C12:1) + NAD+  (cytosol)
   Genes: fabI [b1288]

68. 3-oxoacyl-[acyl-carrier-protein] synthase (n-C14:1), EC 2.3.1.41
   Cis-dodec-5-enoyl-[acyl-carrier protein] (n-C12:1) + H+ + Malonyl-[acyl-carrier protein] => 3-oxo-cis-myristol-7-eoyl-[acyl-carrier protein] + Acyl carrier protein + CO2  (cytosol)
   Genes: fabB [b2323]

69. 3-oxoacyl-[acyl-carrier-protein] reductase (n-C14:1), EC 1.1.1.100
   3-oxo-cis-myristol-7-eoyl-[acyl-carrier protein] + H+ + NADPH => (R)-3-hydroxy-cis-myristol-7-eoyl-[acyl-carrier protein] + NADP+  (cytosol)
   Genes: fabG [b1093]

70. 3-hydroxyacyl-[acyl-carrier-protein] dehydratase (n-C14:1), EC 4.2.1.61
   (R)-3-hydroxy-cis-myristol-7-eoyl-[acyl-carrier protein] => H2O + Trans-3-cis-7-myristoleoyl-[acyl-carrier protein]  (cytosol)
   Genes: fabA [b0954] or fabZ [b0180]

71. Enoyl-[acyl-carrier-protein] reductase (NADH) (n-C14:1), EC 1.3.1.9
   H+ + NADH + Trans-3-cis-7-myristoleoyl-[acyl-carrier protein] => NAD+ + Cis-tetradec-7-enoyl-[acyl-carrier protein] (n-C14:1)  (cytosol)
   Genes: fabI [b1288]

72. Enoyl-[acyl-carrier-protein] reductase (NADPH) (n-C14:1), EC 1.3.1.10
   H+ + NADPH + Trans-3-cis-7-myristoleoyl-[acyl-carrier protein] => NADP+ + Cis-tetradec-7-enoyl-[acyl-carrier protein] (n-C14:1)  (cytosol)
   Genes: fabI [b1288]

73. Enoyl-[acyl-carrier-protein] reductase (NADPH) (n-C12:1), EC 1.3.1.10
   H+ + NADPH + Trans-3-cis-5-dodecenoyl-[acyl-carrier protein] => Cis-dodec-5-enoyl-[acyl-carrier protein] (n-C12:1) + NADP+  (cytosol)
   Genes: fabI [b1288]

74. Enoyl-[acyl-carrier-protein] reductase (NADPH) (n-C8:0), EC 2.3.1.86
   H+ + NADPH + Trans-Oct-2-enoyl-[acyl-carrier protein] => NADP+ + Octanoyl-ACP (n-C8:0ACP)  (cytosol)
   Genes: fabI [b1288]

75. Enoyl-[acyl-carrier-protein] reductase (NADPH) (n-C6:0), EC 2.3.1.86
   H+ + NADPH + Trans-Hex-2-enoyl-[acyl-carrier protein] => Hexanoyl-ACP (n-C6:0ACP) + NADP+  (cytosol)
   Genes: fabI [b1288]

76. Enoyl-[acyl-carrier-protein] reductase (NADPH) (n-C4:0), EC 2.3.1.86
   But-2-enoyl-[acyl-carrier protein] + H+ + NADPH => Butyryl-ACP (n-C4:0ACP) + NADP+  (cytosol)
   Genes: fabI [b1288]

77. D-alanine-D-alanine ligase (reversible), EC 6.3.2.4
   2 D-Alanine + ATP <=> ADP + D-Alanyl-D-alanine + H+ + Phosphate  (cytosol)
   Genes: ddlA [b0381] or ddlB [b0092]

78. UDP-N-acetylmuramoyl-L-alanyl-D-glutamyl-meso-2,6-diaminopimeloyl-D-alanyl-D-alanine synthetase, EC 6.3.2.10
   D-Alanyl-D-alanine + ATP + UDP-N-acetylmuramoyl-L-alanyl-D-gamma-glutamyl-meso-2,6-diaminopimelate => ADP + H+ + Phosphate + UDP-N-acetylmuramoyl-L-alanyl-D-glutamyl-meso-2,6-diaminopimeloyl-D-alanyl-D-alanine  (cytosol)
   Genes: murF [b0086]

79. Phospho-N-acetylmuramoyl-pentapeptide-transferase (meso-2,6-diaminopimelate), EC 2.7.8.13
   Undecaprenyl phosphate + UDP-N-acetylmuramoyl-L-alanyl-D-glutamyl-meso-2,6-diaminopimeloyl-D-alanyl-D-alanine => Undecaprenyl-diphospho-N-acetylmuramoyl-L-alanyl-D-glutamyl-meso-2,6-diaminopimeloyl-D-alanyl-D-alanine + UMP  (cytosol)
   Genes: mraY [b0087]

80. UDP-N-acetylglucosamine-N-acetylmuramyl-(pentapeptide)pyrophosphoryl-undecaprenol N-acetylglucosamine transferase, EC 2.4.1.227
   UDP-N-acetyl-D-glucosamine + Undecaprenyl-diphospho-N-acetylmuramoyl-L-alanyl-D-glutamyl-meso-2,6-diaminopimeloyl-D-alanyl-D-alanine => H+ + Undecaprenyl-diphospho-N-acetylmuramoyl-(N-acetylglucosamine)-L-ala-D-glu-meso-2,6-diaminopimeloyl-D-ala-D-ala + UDP  (cytosol)
   Genes: murG [b0090]

81. Undecaprenyl-phosphate glucose phosphotransferase
   Undecaprenyl phosphate + UDPglucose <=> Undecaprenol-diphosphate-glucose + UMP  (cytosol)
   Genes: wcaJ [b2047]

82. Ethanolamine ammonia-lyase, EC 4.3.1.7
   Ethanolamine => Acetaldehyde + Ammonium  (cytosol)
   Genes: eutB [b2441] and eutC [b2440]

83. Fatty-acid-CoA ligase (decanoate transport via vectoral Co-A coupling)
   ATP [cytosol] + CoA [cytosol] + Decanoate (n-C10:0) [periplasm] + H+ [periplasm] => AMP [cytosol] + Decanoyl-CoA (n-C10:0CoA) [cytosol] + H+ [cytosol] + Diphosphate [cytosol]
   Genes: fadD [b1805] or fadK [b1701]

84. Fatty-acid-CoA thioesterase (decanoate), EC 3.1.2.2
   Decanoyl-CoA (n-C10:0CoA) + H2O => CoA + Decanoate (n-C10:0) + H+  (cytosol)
   Genes: tesB [b0452]

85. Fatty-acid-CoA ligase (dodecanoate transport via vectoral Co-A coupling)
   ATP [cytosol] + CoA [cytosol] + Dodecanoate (n-C12:0) [periplasm] + H+ [periplasm] => AMP [cytosol] + Dodecanoyl-CoA (n-C12:0CoA) [cytosol] + H+ [cytosol] + Diphosphate [cytosol]
   Genes: fadK [b1701] or fadD [b1805]

86. Fatty-acid-CoA thioesterase (dodecanoate), EC 3.1.2.2
   Dodecanoyl-CoA (n-C12:0CoA) + H2O => CoA + Dodecanoate (n-C12:0) + H+  (cytosol)
   Genes: tesB [b0452]

87. Fatty-acid-CoA ligase (tetradecanoate transport via vectoral Co-A coupling)
   ATP [cytosol] + CoA [cytosol] + H+ [periplasm] + Tetradecanoate (n-C14:0) [periplasm] => AMP [cytosol] + H+ [cytosol] + Diphosphate [cytosol] + Tetradecanoyl-CoA (n-C14:0CoA) [cytosol]
   Genes: fadK [b1701] or fadD [b1805]

88. Fatty-acid-CoA thioesterase (tetradecanoate), EC 3.1.2.2
   H2O + Tetradecanoyl-CoA (n-C14:0CoA) => CoA + H+ + Tetradecanoate (n-C14:0)  (cytosol)
   Genes: tesB [b0452]

89. Fatty-acid-CoA ligase (tetradecenoate transport via vectoral Co-A coupling)
   ATP [cytosol] + CoA [cytosol] + H+ [periplasm] + Tetradecenoate (n-C14:1) [periplasm] => AMP [cytosol] + H+ [cytosol] + Diphosphate [cytosol] + Tetradecenoyl-CoA (n-C14:1CoA) [cytosol]
   Genes: fadK [b1701] or fadD [b1805]

90. Fatty-acid-CoA thioesterase (tetradecenoate)
   H2O + Tetradecenoyl-CoA (n-C14:1CoA) => CoA + H+ + Tetradecenoate (n-C14:1)  (cytosol)
   Genes: tesB [b0452]

91. Fatty-acid-CoA ligase (hexadecanoate transport via vectoral Co-A coupling)
   ATP [cytosol] + CoA [cytosol] + H+ [periplasm] + Hexadecanoate (n-C16:0) [periplasm] => AMP [cytosol] + H+ [cytosol] + Palmitoyl-CoA (n-C16:0CoA) [cytosol] + Diphosphate [cytosol]
   Genes: fadK [b1701] or fadD [b1805]

92. Fatty-acid-CoA thioesterase (hexadecanoate), EC 3.1.2.2, 3.1.2.22
   H2O + Palmitoyl-CoA (n-C16:0CoA) => CoA + H+ + Hexadecanoate (n-C16:0)  (cytosol)
   Genes: tesB [b0452]

93. Fatty-acid-CoA ligase (hexadecenoate transport via vectoral Co-A coupling)
   ATP [cytosol] + CoA [cytosol] + H+ [periplasm] + Hexadecenoate (n-C16:1) [periplasm] => AMP [cytosol] + H+ [cytosol] + Hexadecenoyl-CoA (n-C16:1CoA) [cytosol] + Diphosphate [cytosol]
   Genes: fadD [b1805] or fadK [b1701]

94. Fatty-acid-CoA thioesterase (hexadecenoate)
   H2O + Hexadecenoyl-CoA (n-C16:1CoA) => CoA + H+ + Hexadecenoate (n-C16:1)  (cytosol)
   Genes: tesB [b0452]

95. Fatty-acid-CoA ligase (octadecanoate transport via vectoral Co-A coupling)
   ATP [cytosol] + CoA [cytosol] + H+ [periplasm] + Octadecanoate (n-C18:0) [periplasm] => AMP [cytosol] + H+ [cytosol] + Diphosphate [cytosol] + Stearoyl-CoA (n-C18:0CoA) [cytosol]
   Genes: fadK [b1701] or fadD [b1805]

96. Fatty-acid-CoA thioesterase (octadecanoate), EC 3.1.2.2
   H2O + Stearoyl-CoA (n-C18:0CoA) => CoA + H+ + Octadecanoate (n-C18:0)  (cytosol)
   Genes: tesB [b0452]

97. Fatty-acid-CoA ligase (octadecenoate transport via vectoral Co-A coupling)
   ATP [cytosol] + CoA [cytosol] + H+ [periplasm] + Octadecenoate (n-C18:1) [periplasm] => AMP [cytosol] + H+ [cytosol] + Octadecenoyl-CoA (n-C18:1CoA) [cytosol] + Diphosphate [cytosol]
   Genes: fadD [b1805] or fadK [b1701]

98. Fatty-acid-CoA thioesterase (octadecenoate)
   H2O + Octadecenoyl-CoA (n-C18:1CoA) => CoA + H+ + Octadecenoate (n-C18:1)  (cytosol)
   Genes: tesB [b0452]

99. Fatty-acid-CoA ligase (hexanoate transport via vectoral Co-A coupling)
   ATP [cytosol] + CoA [cytosol] + H+ [periplasm] + Hexanoate (n-C6:0) [periplasm] => AMP [cytosol] + H+ [cytosol] + Hexanoyl-CoA (n-C6:0CoA) [cytosol] + Diphosphate [cytosol]
   Genes: fadD [b1805] or fadK [b1701]

100. Fatty-acid-CoA thioesterase (hexanoate)
   H2O + Hexanoyl-CoA (n-C6:0CoA) => CoA + H+ + Hexanoate (n-C6:0)  (cytosol)
   Genes: tesB [b0452]

101. Fatty-acid-CoA ligase (octanoate transport via vectoral Co-A coupling)
   ATP [cytosol] + CoA [cytosol] + H+ [periplasm] + Octanoate (n-C8:0) [periplasm] => AMP [cytosol] + H+ [cytosol] + Octanoyl-CoA (n-C8:0CoA) [cytosol] + Diphosphate [cytosol]
   Genes: fadD [b1805] or fadK [b1701]

102. Fatty-acid-CoA thioesterase (octanoate)
   H2O + Octanoyl-CoA (n-C8:0CoA) => CoA + H+ + Octanoate (n-C8:0)  (cytosol)
   Genes: tesB [b0452]

103. Glucosamine-1-phosphate N-acetyltransferase, EC 2.3.1.157, 2.3.1.4
   Acetyl-CoA + D-Glucosamine 1-phosphate => N-Acetyl-D-glucosamine 1-phosphate + CoA + H+  (cytosol)
   Genes: glmU [b3730]

104. UDP-N-acetylglucosamine diphosphorylase, EC 2.7.7.23
   N-Acetyl-D-glucosamine 1-phosphate + H+ + UTP => Diphosphate + UDP-N-acetyl-D-glucosamine  (cytosol)
   Genes: glmU [b3730]

105. UDP-N-acetylglucosamine:undecaprenylphosphate N-acetylglucosamine -1-phosphate transferase
   UDP-N-acetyl-D-glucosamine + Undecaprenyl phosphate => UMP + Undecaprenyl diphospho N-acetyl-glucosamine  (cytosol)
   Genes: wecA [b3784]

106. UDP-N-acetyl-D-mannosaminuronic acid transferase, EC 2.4.1.180
   UDP-N-acetyl-D-mannosaminouronate + Undecaprenyl diphospho N-acetyl-glucosamine => H+ + UDP + Undecaprenyl-diphospho-N-acetylglucosamine-N-acetylmannosaminuronate  (cytosol)
   Genes: rffM [b3794]

107. DTDP-N-4-acetamido-4,6-dideoxy-D-galactose transferase, EC 2.4.1.325
   DTDP-4-acetamido-4,6-dideoxy-D-galactose + Undecaprenyl-diphospho-N-acetylglucosamine-N-acetylmannosaminuronate => DTDP + H+ + Undecaprenyl-diphospho N-acetylglucosamine-N-acetylmannosaminuronate-N-acetamido-4,6-dideoxy-D-galactose  (cytosol)
   Genes: wecF [b4481]

108. Poly-?-1,6-N-acetyl-D-glucosamine synthase
   Poly-?-1,6-N-acetyl-D-glucosamine + UDP <=> UDP-N-acetyl-D-glucosamine  (cytosol)
   Genes: pgaD [b1021] and pgaC [b1022]

109. UDP-N-acetylglucosamine 2-epimerase, EC 5.1.3.14
   UDP-N-acetyl-D-glucosamine <=> UDP-N-acetyl-D-mannosamine  (cytosol)
   Genes: wecB [b3786]

110. UDP-N-acetyl-D-mannosamine oxidoreductase, EC 1.1.1.336
   H2O + 2 NAD+ + UDP-N-acetyl-D-mannosamine => 3 H+ + 2 NADH + UDP-N-acetyl-D-mannosaminouronate  (cytosol)
   Genes: wecC [b3787]

111. UDP-N-acetylglucosamine 1-carboxyvinyltransferase, EC 2.5.1.7
   Phosphoenolpyruvate + UDP-N-acetyl-D-glucosamine => Phosphate + UDP-N-acetyl-3-O-(1-carboxyvinyl)-D-glucosamine  (cytosol)
   Genes: murA [b3189]

112. UDP-N-acetylenolpyruvoylglucosamine reductase, EC 1.3.1.98
   H+ + NADPH + UDP-N-acetyl-3-O-(1-carboxyvinyl)-D-glucosamine => NADP+ + UDP-N-acetylmuramate  (cytosol)
   Genes: murB [b3972]

113. UDP-N-acetylmuramoyl-L-alanine synthetase, EC 6.3.2.8
   L-Alanine + ATP + UDP-N-acetylmuramate => ADP + H+ + Phosphate + UDP-N-acetylmuramoyl-L-alanine  (cytosol)
   Genes: murC [b0091]

114. UDP-N-acetylmuramoyl-L-alanyl-D-glutamate synthetase, EC 6.3.2.9
   ATP + D-Glutamate + UDP-N-acetylmuramoyl-L-alanine => ADP + H+ + Phosphate + UDP-N-acetylmuramoyl-L-alanyl-D-glutamate  (cytosol)
   Genes: murD [b0088]

115. UDP-N-acetylmuramoyl-L-alanyl-D-glutamyl-meso-2,6-diaminopimelate synthetase, EC 6.3.2.13
   Meso-2,6-Diaminoheptanedioate + ATP + UDP-N-acetylmuramoyl-L-alanyl-D-glutamate => ADP + H+ + Phosphate + UDP-N-acetylmuramoyl-L-alanyl-D-gamma-glutamyl-meso-2,6-diaminopimelate  (cytosol)
   Genes: murE [b0085]

116. Glucose-1-phosphate thymidylyltransferase, EC 2.7.7.24
   DTTP + D-Glucose 1-phosphate + H+ => DTDPglucose + Diphosphate  (cytosol)
   Genes: rfbA [b2039] or rffH [b3789]

117. DTDPglucose 4,6-dehydratase, EC 4.2.1.46
   DTDPglucose => DTDP-4-dehydro-6-deoxy-D-glucose + H2O  (cytosol)
   Genes: rffG [b3788] or rfbB [b2041]

118. DTDP-4-amino-4,6-dideoxy-D-glucose transaminase, EC 2.6.1.59
   DTDP-4-dehydro-6-deoxy-D-glucose + L-Glutamate => 2-Oxoglutarate + DTDP-4-amino-4,6-dideoxy-D-galactose  (cytosol)
   Genes: wecE [b3791]

119. DTDP-4-amino-4,6-dideoxy-D-glucose acetyltransferase, EC 2.3.1.210
   Acetyl-CoA + DTDP-4-amino-4,6-dideoxy-D-galactose => CoA + DTDP-4-acetamido-4,6-dideoxy-D-galactose + H+  (cytosol)
   Genes: rffC [b3790]

120. DTDP-4-dehydrorhamnose 3,5-epimerase, EC 5.1.3.13
   DTDP-4-dehydro-6-deoxy-D-glucose => DTDP-4-dehydro-6-deoxy-L-mannose  (cytosol)
   Genes: rfbC [b2038]

121. DTDP-4-dehydrorhamnose reductase, EC 1.1.1.133
   DTDP-4-dehydro-6-deoxy-L-mannose + H+ + NADPH => DTDP-L-rhamnose + NADP+  (cytosol)
   Genes: rfbD [b2040]

122. UTP-glucose-1-phosphate uridylyltransferase (irreversible), EC 2.7.7.64, 2.7.7.9
   D-Glucose 1-phosphate + H+ + UTP => Diphosphate + UDPglucose  (cytosol)
   Genes: galU [b1236]

123. UDPglucose 6-dehydrogenase, EC 1.1.1.22
   H2O + 2 NAD+ + UDPglucose => 3 H+ + 2 NADH + UDP-D-glucuronate  (cytosol)
   Genes: ugd [b2028]

124. Glutamine-fructose-6-phosphate transaminase, EC 2.6.1.16
   D-Fructose 6-phosphate + L-Glutamine => D-Glucosamine 6-phosphate + L-Glutamate  (cytosol)
   Genes: glmS [b3729]

125. Phosphoglucosamine mutase, EC 5.4.2.10
   D-Glucosamine 1-phosphate <=> D-Glucosamine 6-phosphate  (cytosol)
   Genes: glmM [b3176]

126. Glutamate racemase, EC 5.1.1.3
   D-Glutamate <=> L-Glutamate  (cytosol)
   Genes: murI [b3967]

127. 5-keto-4-deoxyuronate isomerase
   4-Deoxy-L-threo-5-hexosulose uronate => 2,5-Diketo-3-deoxy-D-gluconate  (cytosol)
   Genes: kduI [b2843]

128. Myo-inositol 1-phosphatase, EC 3.1.3.25
   H2O + 1D-myo-Inositol 1-phosphate => Myo-Inositol + Phosphate  (cytosol)
   Genes: suhB [b2533]

129. Undecaprenyl-diphosphatase
   H2O + Undecaprenyl diphosphate => H+ + Phosphate + Undecaprenyl phosphate  (cytosol)
   Genes: ybjG [b0841] or pgpB [b1278] or bacA [b3057]

130. Undecaprenyl-diphosphatase (periplasm)
   H2O + Undecaprenyl diphosphate => H+ + Phosphate + Undecaprenyl phosphate  (periplasm)
   Genes: pgpB [b1278] or bacA [b3057] or ybjG [b0841]

131. UDPgalactopyranose mutase, EC 5.4.99.9
   UDPgalactose => UDP-D-galacto-1,4-furanose  (cytosol)
   Genes: glf [b2036]

132. ?-D-xyloside xylohydrolase
   H2O + Isoprimeverose => D-Glucose + D-Xylose  (cytosol)
   Genes: yicI [b3656]

133. GDP-4-dehydro-6-deoxy-D-mannose epimerase, EC 5
   GDP-4-dehydro-6-deoxy-D-mannose => GDP-4-oxo-L-fucose  (cytosol)
   Genes: fcl [b2052]

134. GDP-4-oxo-L-fucose reductase, EC 1.1.1.271
   GDP-4-oxo-L-fucose + H+ + NADPH => GDP-L-fucose + NADP+  (cytosol)
   Genes: fcl [b2052]

135. GDP-mannose mannosyl hydrolase
   GDP-D-mannose + H2O => GDP + H+ + D-Mannose  (cytosol)
   Genes: gmm [b2051]

136. GDP-mannose phyrophosphatase, EC 3.6.1.-, 3.6.1.21
   GDP-D-mannose + H2O => GMP + 2 H+ + D-Mannose 1-phosphate  (cytosol)
   Genes: nudK [b2467]

137. Mannose-1-phosphate guanylyltransferase (GDP), EC 2.7.7.22
   GDP + H+ + D-Mannose 1-phosphate => GDP-D-mannose + Phosphate  (cytosol)
   Genes: cpsB [b2049]

138. GDP-D-mannose dehydratase, EC 4.2.1.47
   GDP-D-mannose => GDP-4-dehydro-6-deoxy-D-mannose + H2O  (cytosol)
   Genes: gmd [b2053]